SRR22360819_bin.26 (ParkinsonLab/Chicken_microbiome): glycolysis III (from glucose)
Organism: an organism or community that the file does not name
21 reactions and 5 genes.

1. ATP:D-fructose-6-phosphate 1-phosphotransferase (rxn00545_c0), EC 2.7.1.11
   ATP + D-fructose-6-phosphate => H+ + ADP + D-fructose-1,6-bisphosphate  (cytosol)
   Genes: k141_158960_1551_2507 or k141_91694_7591_8649

2. D-fructose-1,6-bisphosphate D-glyceraldehyde-3-phosphate-lyase (glycerone-phosphate-forming) (rxn00786_c0), EC 4.1.2.13, 4.1.2.7
   D-fructose-1,6-bisphosphate <=> Glyceraldehyde3-phosphate + Glycerone-phosphate  (cytosol)
   Genes: k141_132428_773_3

3. Sedoheptulose 1,7-bisphosphate D-glyceraldehyde-3-phosphate-lyase (rxn01334_c0), EC 4.1.2.13, 4.1.2.7
   Sedoheptulose 1,7-bisphosphate <=> Glycerone-phosphate + D-Erythrose4-phosphate  (cytosol)
   Genes: k141_132428_773_3

4. D-Fructose 1-phosphate D-glyceraldehyde-3-phosphate-lyase (rxn01870_c0), EC 4.1.2.13, 4.1.2.7
   D-fructose-1-phosphate <=> D-Glyceraldehyde + Glycerone-phosphate  (cytosol)
   Genes: k141_132428_773_3

5. beta-D-fructose-1,6-bisphosphate D-glyceraldehyde-3-phosphate-lyase (glycerone-phosphate-forming) (rxn15116_c0), EC 4.1.2.13, 4.1.2.7
   1,6-di-O-phosphonato-beta-D-fructofuranose <=> Glyceraldehyde3-phosphate + Glycerone-phosphate  (cytosol)
   Genes: k141_132428_773_3

6. CTP:D-fructose-6-phosphate 1-phosphotransferase (rxn00554_c0), EC 2.7.1.11
   D-fructose-6-phosphate + CTP => H+ + CDP + D-fructose-1,6-bisphosphate  (cytosol)
   Genes: k141_158960_1551_2507 or k141_91694_7591_8649

7. UTP:D-fructose-6-phosphate 1-phosphotransferase (rxn00556_c0), EC 2.7.1.11
   UTP + D-fructose-6-phosphate => H+ + UDP + D-fructose-1,6-bisphosphate  (cytosol)
   Genes: k141_158960_1551_2507 or k141_91694_7591_8649

8. ITP:D-fructose-6-phosphate 1-phosphotransferase (rxn00557_c0), EC 2.7.1.11
   ITP + D-fructose-6-phosphate => H+ + D-fructose-1,6-bisphosphate + IDP  (cytosol)
   Genes: k141_158960_1551_2507 or k141_91694_7591_8649

9. 2-Phospho-D-glycerate 2,3-phosphomutase (rxn01106_c0), EC 5.4.2.12
   2-Phospho-D-glycerate <=> 3-Phosphoglycerate  (cytosol)
   Genes: k141_85441_1682_3211

10. ATP:Sedoheptulose 7-phosphate 1-phosphotransferase (rxn01343_c0), EC 2.7.1.11
   ATP + Sedoheptulose7-phosphate => H+ + ADP + Sedoheptulose 1,7-bisphosphate  (cytosol)
   Genes: k141_158960_1551_2507 or k141_91694_7591_8649

11. CTP:Sedoheptulose 7-phosphate 1-phosphotransferase (rxn01346_c0), EC 2.7.1.11
   CTP + Sedoheptulose7-phosphate => H+ + CDP + Sedoheptulose 1,7-bisphosphate  (cytosol)
   Genes: k141_158960_1551_2507 or k141_91694_7591_8649

12. UTP:Sedoheptulose 7-phosphate 1-phosphotransferase (rxn01347_c0), EC 2.7.1.11
   UTP + Sedoheptulose7-phosphate => H+ + UDP + Sedoheptulose 1,7-bisphosphate  (cytosol)
   Genes: k141_158960_1551_2507 or k141_91694_7591_8649

13. ITP:Sedoheptulose 7-phosphate 1-phosphotransferase (rxn01348_c0), EC 2.7.1.11
   ITP + Sedoheptulose7-phosphate => H+ + IDP + Sedoheptulose 1,7-bisphosphate  (cytosol)
   Genes: k141_158960_1551_2507 or k141_91694_7591_8649

14. ATP:D-tagatose-6-phosphate 1-phosphotransferase (rxn02314_c0), EC 2.7.1.11
   ATP + D-Tagatose 6-phosphate => H+ + ADP + D-Tagatose 1,6-biphosphate  (cytosol)
   Genes: k141_107749_9435_8551 or k141_158960_1551_2507 or k141_91694_7591_8649

15. CTP:D-Tagatose 6-phosphate 1-phosphotransferase (rxn02315_c0), EC 2.7.1.11
   CTP + D-Tagatose 6-phosphate => H+ + CDP + D-Tagatose 1,6-biphosphate  (cytosol)
   Genes: k141_158960_1551_2507 or k141_91694_7591_8649

16. UTP:D-Tagatose 6-phosphate 1-phosphotransferase (rxn02316_c0), EC 2.7.1.11
   UTP + D-Tagatose 6-phosphate => H+ + UDP + D-Tagatose 1,6-biphosphate  (cytosol)
   Genes: k141_158960_1551_2507 or k141_91694_7591_8649

17. ITP:D-Tagatose 6-phosphate 1-phosphotransferase (rxn02317_c0), EC 2.7.1.11
   ITP + D-Tagatose 6-phosphate => H+ + IDP + D-Tagatose 1,6-biphosphate  (cytosol)
   Genes: k141_158960_1551_2507 or k141_91694_7591_8649

18. CTP:D-fructose-6-phosphate 1-phosphotransferase (rxn15063_c0), EC 2.7.1.11
   CTP + 6-O-phosphonato-beta-D-fructofuranose => H+ + CDP + 1,6-di-O-phosphonato-beta-D-fructofuranose  (cytosol)
   Genes: k141_158960_1551_2507 or k141_91694_7591_8649

19. UTP:D-fructose-6-phosphate 1-phosphotransferase (rxn15065_c0), EC 2.7.1.11
   UTP + 6-O-phosphonato-beta-D-fructofuranose => H+ + UDP + 1,6-di-O-phosphonato-beta-D-fructofuranose  (cytosol)
   Genes: k141_158960_1551_2507 or k141_91694_7591_8649

20. ITP:D-fructose-6-phosphate 1-phosphotransferase (rxn15066_c0), EC 2.7.1.11
   ITP + 6-O-phosphonato-beta-D-fructofuranose => H+ + IDP + 1,6-di-O-phosphonato-beta-D-fructofuranose  (cytosol)
   Genes: k141_158960_1551_2507 or k141_91694_7591_8649

21. ATP:D-fructose-6-phosphate 1-phosphotransferase (rxn15493_c0), EC 2.7.1.11
   ATP + 6-O-phosphonato-beta-D-fructofuranose => H+ + ADP + 1,6-di-O-phosphonato-beta-D-fructofuranose  (cytosol)
   Genes: k141_158960_1551_2507 or k141_91694_7591_8649